Pathway: Glyoxylate and dicarboxylate metabolism - Sulfitobacter sp. JL08
KEGG pathway suli00630
Organism: Sulfitobacter sp. JL08 (Prokaryotes > Bacteria > Alphaproteobacteria > Sulfitobacter)
Projected from a reference pathway through KEGG orthologs, so not all of it need apply to this organism.
Class: Metabolism > Carbohydrate metabolism

Ethylmalonyl pathway (module M00373, complete in this genome)
Step 1: Acetyl-CoA => Acetoacetyl-CoA. 2 Acetyl-CoA <=> CoA + Acetoacetyl-CoA (R00238, EC 2.3.1.9). Catalysed by acetyl-CoA C-acetyltransferase: C1J05_21050, C1J05_18935, C1J05_18245, C1J05_00570, C1J05_15960.
Step 2: Acetoacetyl-CoA => (R)-3-Hydroxybutanoyl-CoA. (R)-3-Hydroxybutanoyl-CoA + NADP+ <=> Acetoacetyl-CoA + NADPH + H+ (R01977, EC 1.1.1.36). Catalysed by acetoacetyl-CoA reductase: C1J05_18250.
Step 3: (R)-3-Hydroxybutanoyl-CoA => Crotonoyl-CoA. (R)-3-Hydroxybutanoyl-CoA <=> Crotonoyl-CoA + H2O (R03027, EC 4.2.1.55). Catalysed by 3-hydroxybutyryl-CoA dehydratase: C1J05_16805.
Step 4: Crotonoyl-CoA => (2S)-Ethylmalonyl-CoA. (2S)-Ethylmalonyl-CoA + NADP+ <=> Crotonoyl-CoA + CO2 + NADPH + H+ (R09291, EC 1.3.1.85). Catalysed by crotonyl-CoA carboxylase/reductase: ccrA (C1J05_18020).
Step 5: (2S)-Ethylmalonyl-CoA <=> (2R)-Ethylmalonyl-CoA (R09979, EC 5.1.99.1). Catalysed by methylmalonyl-CoA/ethylmalonyl-CoA epimerase: mce (C1J05_16590).
Step 6: (2R)-Ethylmalonyl-CoA <=> (2S)-Methylsuccinyl-CoA (R09292, EC 5.4.99.63). Catalysed by ethylmalonyl-CoA mutase: C1J05_18030.
Step 7: (2S)-Methylsuccinyl-CoA => 2-Methylfumaryl-CoA. (2S)-Methylsuccinyl-CoA + Electron-transferring flavoprotein <=> 2-Methylfumaryl-CoA + Reduced electron-transferring flavoprotein (R09293, EC 1.3.8.12). Catalysed by (2S)-methylsuccinyl-CoA dehydrogenase: C1J05_02105.
Step 8: 2-Methylfumaryl-CoA => L-erythro-3-Methylmalyl-CoA. L-erythro-3-Methylmalyl-CoA <=> 2-Methylfumaryl-CoA + H2O (R05076, EC 4.2.1.148). Catalysed by 2-methylfumaryl-CoA hydratase: C1J05_18095.
Step 9: L-erythro-3-Methylmalyl-CoA => Propanoyl-CoA + Glyoxylate. Propanoyl-CoA + Glyoxylate <=> L-erythro-3-Methylmalyl-CoA (R00934, EC 4.1.3.24). Catalysed by malyl-CoA/(S)-citramalyl-CoA lyase: C1J05_00980.
Step 10: Glyoxylate <=> L-Malyl-CoA. L-Malyl-CoA <=> Acetyl-CoA + Glyoxylate (R00473, EC 4.1.3.24). Catalysed by malyl-CoA/(S)-citramalyl-CoA lyase: C1J05_00980.
Step 11: L-Malyl-CoA => (S)-Malate. L-Malyl-CoA + H2O <=> (S)-Malate + CoA (R10612, EC 3.1.2.30). Catalysed by (3S)-malyl-CoA thioesterase: C1J05_18110.
Step 12: From the product of step 9: Propanoyl-CoA => (S)-Methylmalonyl-CoA. ATP + Propanoyl-CoA + HCO3- <=> ADP + Orthophosphate + (S)-Methylmalonyl-CoA (R01859, EC 6.4.1.3). Catalysed by propionyl-CoA carboxylase alpha subunit: C1J05_05025; propionyl-CoA carboxylase beta subunit: C1J05_05000.
Step 13: (S)-Methylmalonyl-CoA => (R)-Methylmalonyl-CoA. (R)-Methylmalonyl-CoA <=> (S)-Methylmalonyl-CoA (R02765, EC 5.1.99.1). Catalysed by methylmalonyl-CoA/ethylmalonyl-CoA epimerase: mce.
Step 14: (R)-Methylmalonyl-CoA <=> Succinyl-CoA (R00833, EC 5.4.99.2). Catalysed by methylmalonyl-CoA mutase: C1J05_05045.

Methylaspartate cycle (module M00740, partly present)
Step 1: Oxaloacetate + Acetyl-CoA <=> Citrate. Citrate + CoA <=> Acetyl-CoA + H2O + Oxaloacetate (R00351, EC 2.3.3.1). Catalysed by citrate synthase: gltA (C1J05_09085).
Step 2: Citrate <=> cis-Aconitate. Citrate <=> cis-Aconitate + H2O (R01325, EC 4.2.1.3). Catalysed by aconitate hydratase A / 2-methylisocitrate dehydratase: acnA (C1J05_08495).
Step 3: cis-Aconitate <=> Isocitrate. Isocitrate <=> cis-Aconitate + H2O (R01900, EC 4.2.1.3). Catalysed by aconitate hydratase A / 2-methylisocitrate dehydratase: acnA.
Step 4: Isocitrate => Oxalosuccinate. Isocitrate + NADP+ <=> Oxalosuccinate + NADPH + H+ (R01899, EC 1.1.1.42). Catalysed by isocitrate dehydrogenase: C1J05_10480.
Step 5: Oxalosuccinate => 2-Oxoglutarate. Oxalosuccinate <=> 2-Oxoglutarate + CO2 (R00268, EC 1.1.1.42). Catalysed by isocitrate dehydrogenase: C1J05_10480.
Step 6: 2-Oxoglutarate => L-Glutamate. L-Glutamate + NADP+ + H2O <=> 2-Oxoglutarate + Ammonia + NADPH + H+ (R00248, EC 1.4.1.3). Catalysed by glutamate dehydrogenase (NAD(P)+): C1J05_14580.
Step 7: L-Glutamate => L-threo-3-Methylaspartate. Reaction R00262. No gene is listed for this step.
Step 8: L-threo-3-Methylaspartate => Mesaconate. Reaction R03696. No gene is listed for this step.
Step 9: Mesaconate => 2-Methylfumaryl-CoA. Reaction R10904. No gene is listed for this step.
Step 10: 2-Methylfumaryl-CoA => L-erythro-3-Methylmalyl-CoA. Reaction R05076 (C1J05_18095), as in step 8 of module M00373.
Step 11: L-erythro-3-Methylmalyl-CoA => Glyoxylate. Reaction R00934 (C1J05_00980), as in step 9 of module M00373.
Step 12: Glyoxylate + Acetyl-CoA <=> L-Malyl-CoA. Reaction R00473 (C1J05_00980), as in step 10 of module M00373.
Step 13: L-Malyl-CoA => (S)-Malate. Reaction R10612 (C1J05_18110), as in step 11 of module M00373.
Step 14: (S)-Malate <=> Oxaloacetate. (S)-Malate + NAD+ <=> Oxaloacetate + NADH + H+ (R00342, EC 1.1.1.37). Catalysed by malate dehydrogenase: mdh (C1J05_18125).

Further reactions
2-Phosphoglycolate => Glycolate. 2-Phosphoglycolate + H2O <=> Glycolate + Orthophosphate (R01334, EC 3.1.3.18). Catalysed by phosphoglycolate phosphatase: C1J05_14675, C1J05_13405, C1J05_02485.
Glycolate + Oxygen <=> Glyoxylate + Hydrogen peroxide (R00475, EC 1.1.3.15). Catalysed by glycolate dehydrogenase FAD-linked subunit: C1J05_00355; glycolate dehydrogenase FAD-binding subunit: C1J05_00360; glycolate dehydrogenase iron-sulfur subunit: C1J05_00365.
Glyoxylate + L-Glutamate => 2-Oxoglutarate + Glycine. Glycine + 2-Oxoglutarate <=> Glyoxylate + L-Glutamate (R00372, EC 2.6.1.44). Catalysed by alanine-glyoxylate transaminase / serine-glyoxylate transaminase / serine-pyruvate transaminase: C1J05_03510, C1J05_02715, C1J05_15630.
Glyoxylate => Glycine. L-Alanine + Glyoxylate <=> Pyruvate + Glycine (R00369, EC 2.6.1.44). Catalysed by alanine-glyoxylate transaminase / serine-glyoxylate transaminase / serine-pyruvate transaminase: C1J05_03510, C1J05_02715, C1J05_15630.
Glycine => L-Serine. 5,10-Methylenetetrahydrofolate + Glycine + H2O <=> Tetrahydrofolate + L-Serine (R00945, EC 2.1.2.1). Catalysed by glycine hydroxymethyltransferase: C1J05_16905, glyA (C1J05_16040).
L-Serine + Glyoxylate <=> Hydroxypyruvate + Glycine (R00588, EC 2.6.1.45). Catalysed by alanine-glyoxylate transaminase / serine-glyoxylate transaminase / serine-pyruvate transaminase: C1J05_03510, C1J05_02715, C1J05_15630.
Hydroxypyruvate => D-Glycerate. D-Glycerate + NAD+ <=> Hydroxypyruvate + NADH + H+ (R01388, EC 1.1.1.26, 1.1.1.81). Catalysed by glyoxylate reductase: C1J05_17080; glyoxylate/hydroxypyruvate reductase: C1J05_17690.
Hydroxypyruvate => D-Glycerate. D-Glycerate + NADP+ <=> Hydroxypyruvate + NADPH + H+ (R01392, EC 1.1.1.79, 1.1.1.81). Catalysed by glyoxylate/hydroxypyruvate reductase: C1J05_17690.
Glycine => Ammonia. Glycine + Tetrahydrofolate + NAD+ <=> 5,10-Methylenetetrahydrofolate + Ammonia + CO2 + NADH + H+ (R01221, EC 1.4.1.27). Catalysed by glycine cleavage system P protein (glycine dehydrogenase): C1J05_17595; dihydrolipoyl dehydrogenase: lpdA (C1J05_08865), lpdA (C1J05_18155), C1J05_02835; glycine cleavage system T protein (aminomethyltransferase): gcvT (C1J05_17605), C1J05_19570; glycine cleavage system H protein: gcvH (C1J05_17600).
(S)-Malate <=> Glyoxylate. (S)-Malate + CoA <=> Acetyl-CoA + H2O + Glyoxylate (R00472, EC 2.3.3.9). Catalysed by malate synthase: C1J05_10335.
Formate <=> CO2. Formate + NAD+ <=> H+ + CO2 + NADH (R00519, EC 1.17.1.9). Catalysed by formate dehydrogenase major subunit: C1J05_18705, C1J05_03350; formate dehydrogenase iron-sulfur subunit: C1J05_18700; formate dehydrogenase subunit gamma: C1J05_18695; formate dehydrogenase beta subunit: C1J05_03345.
Glycolate <=> Glyoxylate. Glycolate + NADP+ <=> Glyoxylate + NADPH + H+ (R00465, EC 1.1.1.79). Catalysed by glyoxylate/hydroxypyruvate reductase: C1J05_17690.
Glycolate => Glyoxylate. Glycolate + Acceptor <=> Glyoxylate + Reduced acceptor (R00476, EC 1.1.99.14). Catalysed by glycolate dehydrogenase FAD-linked subunit: C1J05_00355; glycolate dehydrogenase FAD-binding subunit: C1J05_00360; glycolate dehydrogenase iron-sulfur subunit: C1J05_00365.
Glycolate <=> Glyoxylate. Glycolate + NAD+ <=> Glyoxylate + NADH + H+ (R00717, EC 1.1.1.26). Catalysed by glyoxylate reductase: C1J05_17080.
L-Glutamate => L-Glutamine. ATP + L-Glutamate + Ammonia <=> ADP + Orthophosphate + L-Glutamine (R00253, EC 6.3.1.2). Catalysed by glutamine synthetase: glnA (C1J05_08590), C1J05_05390, C1J05_05400, C1J05_06825, C1J05_07665, glnT (C1J05_06630).
D-Glycerate => 2-Phospho-D-glycerate. D-Glycerate + ATP <=> 2-Phospho-D-glycerate + ADP (R08572, EC 2.7.1.165). Catalysed by glycerate 2-kinase: C1J05_04705.
Acetate => Acetyl-CoA. ATP + Acetate + CoA <=> AMP + Diphosphate + Acetyl-CoA (R00235, EC 6.2.1.1). Catalysed by acetyl-CoA synthetase: acs (C1J05_08165), C1J05_05895, C1J05_13385, acs (C1J05_07435).
(R,R)-Tartaric acid <=> Oxaloacetate. (R,R)-Tartaric acid <=> Oxaloacetate + H2O (R00339, EC 4.2.1.32). Catalysed by L(+)-tartrate dehydratase alpha subunit: C1J05_16300; L(+)-tartrate dehydratase beta subunit: C1J05_16310.
N-Formylderivatives => Formate. N-Formyl-L-glutamate + H2O <=> Formate + L-Glutamate (R00525, EC 3.5.1.68). Catalysed by N-formylglutamate deformylase: hutG (C1J05_06570).
N-Formylderivatives => Formate. L-Formylkynurenine + H2O <=> Formate + L-Kynurenine (R01959, EC 3.5.1.9). Catalysed by arylformamidase: C1J05_15730.

Modules complete in this genome
Ethylmalonyl pathway (M00373)
Propanoyl-CoA metabolism, propanoyl-CoA => succinyl-CoA (M00741)
Glycine cleavage system (M00621)
